Biotin metabolism in Enterococcus faecalis ERV41
Subsystem of AGORA2 Enterococcus faecalis ERV41, a genome-scale metabolic model of Enterococcus faecalis ERV41, version 2.01. It holds 3 reactions and 7 genes.

1. Biotin-amide amidohydrolase
   Biotin amide + H2O <-> Biotin + Ammonium  (cytosol)
   Genes: HMPREF1334_RS18260 or HMPREF1334_RS14700

2. biotin-carboxyl-carrier-protein:carbon-dioxide ligase (ADP-forming)
   Holocarboxylase (biotin covalent bound to Lys residue of apoC) + ATP + Bicarbonate -> ADP + Carboxybiotin-carboxyl-carrier protein + H+ + phosphate  (cytosol)
   Genes: (HMPREF1334_RS14485 and unknown gene and HMPREF1334_RS06400 and HMPREF1334_RS06390) or (WP_002382795.1 or WP_002379523.1)

3. Biotinidase (Biotin), EC 3.5.1.12
   Biocytin + H2O -> Biotin + L-lysine  (cytosol)
   Genes: HMPREF1334_RS14700 or HMPREF1334_RS18260
   MetaNetX MNXR96331